# Cardiolipin Biosynthesis CL(a-13:0/a-21:0/i-24:0/i-24:0) (SMP0044933, PW045837)

Organism: Homo sapiens
Category: Metabolite Pathway / Disease

## Summary
Cardiolipin (CL) is an important component of the inner mitochondrial membrane where it constitutes about 20% of the total lipid composition. It is essential for the optimal function of numerous enzymes that are involved in mitochondrial energy metabolism. (Wikipedia) Cardiolipin biosynthesis occurs mainly in the mitochondria, but there also exists an alternative synthesis route for CDP-diacylglycerol that takes place in the endoplasmic reticulum. This second route may supplement this pathway. All membrane-localized enzymes are coloured dark green in the image. First, dihydroxyacetone phosphate (or glycerone phosphate) from glycolysis is used by the cytosolic enzyme glycerol-3-phosphate dehydrogenase [NAD(+)] to synthesize sn-glycerol 3-phosphate. Second, the mitochondrial outer membrane enzyme glycerol-3-phosphate acyltransferase esterifies an acyl-group to the sn-1 position of sn-glycerol 3-phosphate to form 1-acyl-sn-glycerol 3-phosphate (lysophosphatidic acid or LPA). Third, the enzyme 1-acyl-sn-glycerol-3-phosphate acyltransferase converts LPA into phosphatidic acid (PA or 1,2-diacyl-sn-glycerol 3-phosphate) by esterifying an acyl-group to the sn-2 position of the glycerol backbone. PA is then transferred to the inner mitochondrial membrane to continue cardiolipin synthesis. Fourth, magnesium-dependent phosphatidate cytidylyltransferase catalyzes the conversion of PA into CDP-diacylglycerol. Fifth, CDP-diacylglycerol--glycerol-3-phosphate 3-phosphatidyltransferase synthesizes phosphatidylglycerophosphate (PGP). Sixth, phosphatidylglycerophosphatase and protein-tyrosine phosphatase dephosphorylates PGP to form phosphatidylglycerol (PG). Last, cardiolipin synthase catalyzes the synthesis of cardiolipin by transferring a phosphatidyl group from a second CDP-diacylglycerol to PG. It requires a divalent metal cation cofactor. Newly synthesized cardiolipins undergo remodeling, a process carried out by the enzyme tafazzin. A mutated tafazzin gene disrupts this post-synthetic remodeling and causes Barth syndrome (BTHS), an X-linked human disease (PMID: 16973164). BTHS patients seem to lack acyl specificity and consequently, many potential cardiolipin species can exist (PMID: 16226238).

## Reactions
1. NADH + Dihydroxyacetone phosphate + Hydrogen Ion => NAD + Glycerol 3-phosphate; enzyme: Glycerol-3-phosphate dehydrogenase [NAD(+)], cytoplasmic (GPD1)
2. Anteisotridecanoyl-CoA + Glycerol 3-phosphate => Coenzyme A + LPA(a-13:0/0:0); enzyme: Glycerol-3-phosphate acyltransferase 1, mitochondrial (GPAM)
3. Anteisoheneicosanoyl-CoA + LPA(a-13:0/0:0) => Coenzyme A + PA(a-13:0/a-21:0); enzyme: 1-acyl-sn-glycerol-3-phosphate acyltransferase epsilon (AGPAT5)
4. Cytidine triphosphate + PA(a-13:0/a-21:0) => CDP-DG(a-13:0/a-21:0) + Pyrophosphate; enzyme: Phosphatidate cytidylyltransferase 2 (CDS2); EC 2.7.7.41
5. CDP-DG(a-13:0/a-21:0) + Glycerol 3-phosphate => Cytidine monophosphate + PGP(a-13:0/a-21:0); enzyme: CDP-diacylglycerol--glycerol-3-phosphate 3-phosphatidyltransferase, mitochondrial (PGS1); EC 2.7.8.5
6. PGP(a-13:0/a-21:0) + Water => PG(a-13:0/a-21:0) + Phosphate; enzyme: Phosphatidylglycerophosphatase and protein-tyrosine phosphatase 1 (PTPMT1)
7. PG(a-13:0/a-21:0) + CDP-DG(i-24:0/i-24:0) => Cytidine monophosphate + CL(a-13:0/a-21:0/i-24:0/i-24:0); enzyme: Cardiolipin synthase (CRLS1)

## Linked pathways
Glycolysis via Dihydroxyacetone phosphate

## Proteins
Phosphatidate cytidylyltransferase 2 (CDS2, O95674); Cardiolipin synthase (CRLS1, Q9UJA2); CDP-diacylglycerol--glycerol-3-phosphate 3-phosphatidyltransferase, mitochondrial (PGS1, Q32NB8); Glycerol-3-phosphate acyltransferase 1, mitochondrial (GPAM, Q9HCL2); Glycerol-3-phosphate dehydrogenase [NAD(+)], cytoplasmic (GPD1, P21695); Phosphatidylglycerophosphatase and protein-tyrosine phosphatase 1 (PTPMT1, Q8WUK0); 1-acyl-sn-glycerol-3-phosphate acyltransferase epsilon (AGPAT5, Q9NUQ2)

## Metabolites
Anteisoheneicosanoyl-CoA; Anteisotridecanoyl-CoA; CDP-DG(a-13:0/a-21:0); CDP-DG(i-24:0/i-24:0); CL(a-13:0/a-21:0/i-24:0/i-24:0); Coenzyme A; Cytidine monophosphate; Cytidine triphosphate; Dihydroxyacetone phosphate; Glycerol 3-phosphate; Hydrogen Ion; LPA(a-13:0/0:0); NAD; NADH; PA(a-13:0/a-21:0); PG(a-13:0/a-21:0); PGP(a-13:0/a-21:0); Phosphate; Pyrophosphate; Water

## References
PMID 16678169, PMID 21173190, PMID 22409430, PMID 18238778, PMID 16460752, PMID 24549054, PMID 7772607, PMID 14702039, PMID 17974005